29391.22 (emmamglass/ProbioticsAndWomensHealth): genome-scale metabolic model of Gemella morbillorum
File 29391.22.sbml in the GitHub repository emmamglass/ProbioticsAndWomensHealth.

The model has 835 reactions, 938 metabolites and 503 genes. Metabolites by compartment: cytosol 888, extracellular 50.
The model file names no subsystems; reactions are grouped by the subsystem or pathway that their identifiers have in BiGG, VMH, KEGG or MetaCyc, so a group may be only a fragment of its pathway.

Subsystems (reactions, genes):
- Reactions with no subsystem: 72, 67
- Purine metabolism: 66, 66
- Pyrimidine metabolism: 60, 40
- Exchange and demand reactions: 51, 0
- Transport: 46, 0
- Glycolysis / Gluconeogenesis: 26, 29
- Cysteine and methionine metabolism: 26, 27
- Fatty acid biosynthesis: 22, 5
- Metabolism of xenobiotics by cytochrome P450: 20, 2
- Amino sugar and nucleotide sugar metabolism: 18, 18
- Arginine and proline metabolism: 17, 22
- Pentose phosphate pathway: 14, 18
- One carbon pool by folate: 14, 10
- Porphyrin and chlorophyll metabolism: 13, 13
- Nicotinate and nicotinamide metabolism: 12, 14
- Starch and sucrose metabolism: 12, 14
- Glycine, serine and threonine metabolism: 12, 15
- Ubiquinone and other terpenoid-quinone biosynthesis: 12, 8
- Alanine, aspartate and glutamate metabolism: 12, 12
- Folate biosynthesis: 11, 8
- Fructose and mannose metabolism: 11, 18
- Terpenoid backbone biosynthesis: 11, 9
- Valine, leucine and isoleucine degradation: 10, 6
- Glycerophospholipid metabolism: 10, 8
- Pyruvate metabolism: 9, 16
- Pantothenate and CoA biosynthesis: 9, 7
- Phenylalanine metabolism: 9, 17
- Thiamine metabolism: 9, 11
- Fatty acid elongation: 9, 3
- Glycerolipid metabolism: 9, 10
- Tryptophan metabolism: 9, 8
- Selenocompound metabolism: 8, 21
- Galactose metabolism: 8, 5
- Drug metabolism - other enzymes: 8, 7
- Peptidoglycan biosynthesis: 7, 8
- Chloroalkane and chloroalkene degradation: 7, 6
- Methane metabolism: 6, 7
- Chlorocyclohexane and chlorobenzene degradation: 6, 5
- Nitrogen metabolism: 5, 7
- Phenylalanine, tyrosine and tryptophan biosynthesis: 5, 4
- Fatty Acid Degradation: 5, 5
- Limonene and pinene degradation: 5, 3
- Glutathione metabolism: 5, 5
- Sulfur metabolism: 4, 7
- Drug metabolism - cytochrome P450: 4, 2
- Propanoate metabolism: 4, 5
- Glyoxylate and dicarboxylate metabolism: 4, 4
- Pentose and glucuronate interconversions: 4, 4
- Lysine biosynthesis: 4, 5
- Benzoate degradation: 3, 2
- Vitamin B6 metabolism: 3, 3
- Butanoate metabolism: 3, 3
- Aminobenzoate degradation: 3, 6
- D-Glutamine and D-glutamate metabolism: 3, 5
- D-Alanine metabolism: 3, 4
- Riboflavin metabolism: 3, 6
- Nitrotoluene degradation: 3, 1
- Tyrosine metabolism: 3, 3
- Carbon fixation in photosynthetic organisms: 2, 3
- Aminoacyl-tRNA biosynthesis: 2, 3
- Penicillin and cephalosporin biosynthesis: 2, 3
- Styrene degradation: 2, 5
- Xylene degradation: 2, 1
- Lipopolysaccharide biosynthesis: 2, 2
- Phenylpropanoid biosynthesis: 2, 2
- Ascorbate and aldarate metabolism: 2, 3
- Taurine and hypotaurine metabolism: 2, 3
- beta-Alanine metabolism: 2, 2
- Arachidonic acid metabolism: 2, 1
- Cyanoamino acid metabolism: 2, 1
- Lipoic acid metabolism: 2, 1
- Streptomycin biosynthesis: 2, 2
- Phosphonate and phosphinate metabolism: 2, 2
- Naphthalene degradation: 2, 2
- Butirosin and neomycin biosynthesis: 2, 1
- Valine, leucine and isoleucine biosynthesis: 2, 1
- capsaicin biosynthesis: 2, 0
- molybdenum cofactor biosynthesis: 1, 2
- Biosynthesis of unsaturated fatty acids: 1, 2
- cyanate degradation: 1, 2
- glycerol degradation V: 1, 1
- superpathway of seleno-compound metabolism: 1, 1
- pyruvate fermentation to acetate and lactate I: 1, 4
- Histidine metabolism: 1, 1
- Steroid degradation: 1, 1
- unsaturated, even numbered fatty acid beta-oxidation: 1, 1
- Glycosphingolipid biosynthesis - ganglio series: 1, 2
- Biosynthesis of ansamycins: 1, 2
- Inositol phosphate metabolism: 1, 1
- Sphingolipid metabolism: 1, 1
- Ether lipid metabolism: 1, 1
- base-degraded thiamine salvage: 1, 2
- Synthesis and degradation of ketone bodies: 1, 1
- Retinol metabolism: 1, 1
- superpathway of cytosolic glycolysis (plants), pyruvate dehydrogenase and TCA cycle: 1, 1
- nitrate reduction II (assimilatory): 1, 0
- nitrate reduction V (assimilatory): 1, 0
- L-lysine degradation XI (mammalian): 1, 0
- 4-aminophenol degradation: 1, 0
- nitrogen fixation II (flavodoxin): 1, 0
- acetyl-CoA fermentation to butanoate II: 1, 0
- iron reduction and absorption: 1, 0
- L-lysine degradation VI: 1, 0
- nitrite-dependent anaerobic methane oxidation: 1, 0
- Bisphenol degradation: 1, 0
- hydrogen production I: 1, 0
- superpathway of phospholipid biosynthesis I (bacteria): 1, 0

Biomass reaction Biomass Reaction: 0.4 Protein biosynthesis + 0.15 RNA transcription + 0.05 DNA replication + 0.05 Lipid + 0.2 Cofactor Pool + 20 H2O + 20 ATP => Biomass + 20 ADP + 20 Phosphate